Path2Models BMID000000142824: Glucosinolate biosynthesis
Organism: Neisseria meningitidis serogroup B (strain M01-240149)
3 reactions and 3 genes.
The model assigns no subsystems; reactions are grouped by the KEGG pathway of their KEGG reaction, so a group may be only a fragment of its pathway. Arrows are two-way because the pipeline did not curate directions.

reaction | equation | compartment | EC | gene rule | PMID
L-Valine:2-oxoglutarate aminotransferase | 3-methyl-2-oxobutanoate + L-glutamate <-> L-valine zwitterion + 2-oxoglutarate | intracellular | 2.6.1.42, 2.6.1.6 | NMBM01240149_1747 or NMBM01240149_0363 or NMBM01240149_0693 | -
L-Isoleucine:2-oxoglutarate aminotransferase | 2-oxoglutarate + L-isoleucine zwitterion <-> (S)-3-methyl-2-oxovalerate + L-glutamate | intracellular | 2.6.1.42, 2.6.1.67 | NMBM01240149_1747 | -
L-Leucine:2-oxoglutarate aminotransferase | 4-methyl-2-oxopentanoate + L-glutamate <-> L-leucine zwitterion + 2-oxoglutarate | intracellular | 2.6.1.42, 2.6.1.6, 2.6.1.67 | NMBM01240149_1747 | -